KBase model GCF_000284335.1: Ubiquinone and other terpenoid-quinone biosynthesis
Organism: Caldisericum exile AZM16c01
11 reactions and 2 genes.
The model file names no subsystems; reactions are grouped by the subsystem or pathway that their identifiers have in BiGG, VMH, KEGG or MetaCyc, so a group may be only a fragment of its pathway.

reaction | equation | compartment | EC | gene rule | PMID
L-Tyrosine:2-oxoglutarate aminotransferase | 2-Oxoglutarate + L-Tyrosine ⇌ L-Glutamate + p-hydroxyphenylpyruvate | cytosol | 2.6.1.1, 2.6.1.5, 2.6.1.57 | CSE_RS06590 and CSE_RS03310 | -
Chorismate hydroxymutase | Chorismate → Isochorismate | cytosol | 5.4.4.2, 5.4.99.6 | - | -
rxn03397_c0 | S-Adenosyl-L-methionine + 2-Octaprenyl-6-methoxy-1,4-benzoquinone → S-Adenosyl-homocysteine + H+ + 2-Octaprenyl-3-methyl-6-methoxy-1,4-benzoquinone | cytosol | 2.1.1.201 | - | -
2-Octaprenyl-3-methyl-6-methoxy-1,4-benzoquinone ,NADPH2:oxygen oxidoreductase | NADPH + O2 + H+ + 2-Octaprenyl-3-methyl-6-methoxy-1,4-benzoquinone → H2O + NADP + 2-Octaprenyl-3-methyl-5-hydroxy-6-methoxy-1,4-benzoquinone | cytosol | 1.14.13.- | - | -
3-demethylubiquinone-9 3-o-methyltransferase | S-Adenosyl-L-methionine + 2-Octaprenyl-3-methyl-5-hydroxy-6-methoxy-1,4-benzoquinone → S-Adenosyl-homocysteine + H+ + Ubiquinone-8 | cytosol | 2.1.1.64 | - | -
(1R,6R)-6-hydroxy-2-succinylcyclohexa-2,4-diene-1-carboxylate hydrolyase (2-succinylbenzoate-forming) | SHCHC → H2O + Succinylbenzoate | cytosol | 4.2.1.113 | - | -
O-Succinylbenzoate:CoA ligase (AMP-forming) | ATP + CoA + Succinylbenzoate → PPi + AMP + H+ + Succinylbenzoyl-CoA | cytosol | 6.2.1.26 | - | -
O-Succinylbenzoyl-CoA 1,4-dihydroxy-2-naphthoate-lyase | Succinylbenzoyl-CoA → CoA + 1-4-Dihydroxy-2-naphthoate | cytosol | 4.1.3.36 | - | -
S-adenosyl-L-methionine:3-(all-trans-octaprenyl)benzene-1,2-diol 2-O-methyltransferase | S-Adenosyl-L-methionine + 2-Octaprenyl-6-hydroxyphenol → S-Adenosyl-homocysteine + H+ + 2-Octaprenyl-6-methoxyphenol | cytosol | 2.1.1.222 | - | -
all-trans-octaprenyl-diphosphate:4-hydroxybenzoate 3-octaprenyltransferase | 4-Hydroxybenzoate + Farnesylfarnesylgeraniol → PPi + H+ + 3-Octaprenyl-4-hydroxybenzoate | cytosol | 2.5.1.-, 2.5.1.39 | - | -
3-octaprenyl-4-hydroxybenzoate carboxy-lyase | H+ + 3-Octaprenyl-4-hydroxybenzoate → CO2 + 2-Octaprenylphenol | cytosol | 4.1.1.- | - | -